One subsystem of Lactobacillus fermentum strain 103 (Tjmoutinho/Lactobacillus), a genome-scale metabolic model of Limosilactobacillus fermentum: 3 reactions and 7 genes.
The model file names no subsystems; reactions are grouped by the subsystem or pathway that their identifiers have in BiGG, VMH, KEGG or MetaCyc, so a group may be only a fragment of its pathway.

1. (S)-3-Hydroxybutanoyl-CoA:NAD+ oxidoreductase, EC 1.1.1.211, 1.1.1.35
   NAD + (S)-3-Hydroxybutyryl-CoA ⇌ NADH + H+ + Acetoacetyl-CoA  (cytosol)
   Genes: 1613_._167_._peg_._1160 or 1613_._167_._peg_._1160

2. Acetyl-CoA:acetyl-CoA C-acetyltransferase, EC 2.3.1.9
   2 Acetyl-CoA ⇌ CoA + Acetoacetyl-CoA  (cytosol)
   Genes: 1613_._167_._peg_._1150 or 1613_._167_._peg_._1150

3. primary_alcohol:NAD+ oxidoreductase, EC 1.1.1.1, 1.1.1.71
   NAD + 1-Alcohol ⇌ NADH + H+ + RCHO  (cytosol)
   Genes: 1613_._167_._peg_._1778 or 1613_._167_._peg_._1932 or 1613_._167_._peg_._442 or 1613_._167_._peg_._577 or 1613_._167_._peg_._751

Genes: 1613_._167_._peg_._1160, 1613_._167_._peg_._1150, 1613_._167_._peg_._1778, 1613_._167_._peg_._1932, 1613_._167_._peg_._442, 1613_._167_._peg_._577, 1613_._167_._peg_._751

Subsystem: Fatty Acid Degradation